Nucleotide salvage pathway in Bacillus mycoides DSM 2048
Subsystem of AGORA 1.03 Bacillus mycoides DSM 2048, a genome-scale metabolic model of Bacillus mycoides DSM 2048. It holds 4 reactions and 5 genes.

1. Adenine Phosphoribosyltransferase, EC 2.4.2.7, 2.4.2.8
   Adenine + 5-Phospho-alpha-D-ribose 1-diphosphate -> AMP + Diphosphate  (cytosol)
   Genes: g.2087.peg.4910

2. Guanine Phosphoribosyltransferase, EC 2.4.2.22, 2.4.2.7, 2.4.2.8
   Guanine + 5-Phospho-alpha-D-ribose 1-diphosphate -> GMP + Diphosphate  (cytosol)
   Genes: g.2087.peg.851 or g.2087.peg.4654

3. Hypoxanthine Phosphoribosyltransferase (Hypoxanthine), EC 2.4.2.8
   Hypoxanthine + 5-Phospho-alpha-D-ribose 1-diphosphate -> IMP + Diphosphate  (cytosol)
   Genes: g.2087.peg.4654 or g.2087.peg.851

4. uracil phosphoribosyltransferase, EC 2.4.2.9
   5-Phospho-alpha-D-ribose 1-diphosphate + uracil -> Diphosphate + UMP  (cytosol)
   Genes: (g.2087.peg.5662 or g.2087.peg.3108) and g.2087.peg.3108